De Novo Triacylglycerol Biosynthesis TG(a-25:0/16:0/21:0) (SMP0038890, PW039794)

Organism: Homo sapiens
Category: Metabolic

Description:
A triglyceride (TG, triacylglycerol, TAG, or triacylglyceride) is an ester derived from glycerol and three fatty acids. Triglycerides are the main constituents of body fat in humans and other animals, as well as vegetable fat. They are also present in the blood to enable the bidirectional transference of adipose fat and blood glucose from the liver, and are a major component of human skin oils. (Wikipedia) De novo biosynthesis of triglycerides is also known as the phosphatidic acid pathway, and it is mainly associated with the liver and adipose tissue. All membrane-localized enzymes are coloured dark green in the image. First, dihydroxyacetone phosphate (or glycerone phosphate) from glycolysis is used by the cytosolic enzyme glycerol-3-phosphate dehydrogenase [NAD(+)] to synthesize sn-glycerol 3-phosphate. Second, the mitochondrial outer membrane enzyme glycerol-3-phosphate acyltransferase esterifies an acyl-group to the sn-1 position of sn-glycerol 3-phosphate to form 1-acyl-sn-glycerol 3-phosphate (lysophosphatidic acid or LPA). The next three steps are localized to the endoplasmic reticulum membrane. The enzyme 1-acyl-sn-glycerol-3-phosphate acyltransferase converts LPA into phosphatidic acid (1,2-diacyl-sn-glycerol 3-phosphate) by esterifying an acyl-group to the sn-2 position of the glycerol backbone. Next, magnesium-dependent phosphatidate phosphatase catalyzes the conversion of phosphatidic acid into diacylglycerol. Last, the enzyme diacylglycerol O-acyltransferase synthesizes triacylglycerol from diacylglycerol and a fatty acyl-CoA.

Proteins:
Glycerol-3-phosphate acyltransferase 1, mitochondrial (GPAM, Q9HCL2); Glycerol-3-phosphate dehydrogenase [NAD(+)], cytoplasmic (GPD1, P21695); 1-acyl-sn-glycerol-3-phosphate acyltransferase alpha (AGPAT1, Q99943); Diacylglycerol O-acyltransferase 1 (DGAT1, O75907); Phosphatidate phosphatase LPIN1 (LPIN1, Q14693)

Metabolites:
Anteisopentacosanoyl-CoA; Coenzyme A; DG(a-25:0/16:0/0:0); Dihydroxyacetone phosphate; Glycerol 3-phosphate; Heneicosanoyl-CoA; Hydrogen Ion; LPA(a-25:0/0:0); NAD; NADH; PA(a-25:0/16:0); Palmityl-CoA; Phosphate; TG(a-25:0/16:0/21:0); Water

Steps:
1. NADH + Dihydroxyacetone phosphate + Hydrogen Ion => NAD + Glycerol 3-phosphate; catalyst: Glycerol-3-phosphate dehydrogenase [NAD(+)], cytoplasmic (GPD1)
2. Anteisopentacosanoyl-CoA + Glycerol 3-phosphate => Coenzyme A + LPA(a-25:0/0:0); catalyst: Glycerol-3-phosphate acyltransferase 1, mitochondrial (GPAM)
3. LPA(a-25:0/0:0) + Palmityl-CoA => Coenzyme A + PA(a-25:0/16:0); catalyst: 1-acyl-sn-glycerol-3-phosphate acyltransferase alpha (AGPAT1)
4. PA(a-25:0/16:0) + Water => DG(a-25:0/16:0/0:0) + Phosphate; catalyst: Phosphatidate phosphatase LPIN1 (LPIN1)
5. DG(a-25:0/16:0/0:0) + Heneicosanoyl-CoA => Coenzyme A + TG(a-25:0/16:0/21:0); catalyst: Diacylglycerol O-acyltransferase 1 (DGAT1)

Linked pathways:
Glycolysis via Dihydroxyacetone phosphate

References:
PMID 18238778, PMID 21873652, PMID 16214399, PMID 8944226, PMID 24549054, PMID 7772607, PMID 14702039, PMID 17974005